AGORA2 Bacillus cereus BAG1X1 3: Fatty acid synthesis (part 2 of 2)
Organism: Bacillus cereus BAG1X1 3
127 reactions and 38 genes.

66. 10-methyl-3-oxo-undecanoyl-ACPNADP+ oxidoreductase (3OAR10M11), EC 1.1.1.100
   10-methyl-3-oxo-undecanoyl-ACP + proton + Nicotinamide adenine dinucleotide phosphate - reduced <=> 10-methyl-3-hydroxy-undecanoyl-ACP + Nicotinamide adenine dinucleotide phosphate  (cytosol)
   Genes: ICG_RS10475 or ICG_RS13085 or ICG_RS08565 or ICG_RS17870 or ICG_RS07710 or ICG_RS15120 or ICG_RS04735 or ICG_RS26135
   MetaNetX MNXR27696

67. 3-hydroxyacyl-CoA dehydratase (3-hydroxyisobutyryl-CoA) (ECOAH12), EC 4.2.1.17
   2-Methylprop-2-enoyl-CoA + Water => (S)-3-Hydroxyisobutyryl-CoA  (cytosol)
   Genes: WP_000454184.1 or WP_002088868.1 or WP_000025016.1 or WP_000428757.1 or WP_000776362.1 or ICG_RS05260 or WP_000914188.1
   MetaNetX MNXR32870

68. 3-hydroxyacyl-CoA ((R)-3-hydroxybutanoyl-CoA) (ECOAH1R), EC 4.2.1.55
   (R)-3-hydroxybutanoyl-CoA(4-) <=> crotonoyl-CoA(4-) + Water  (cytosol)
   Genes: WP_001067911.1 or WP_000939807.1 or ICG_RS20710 or ICG_RS22765
   MetaNetX MNXR154

69. 3-hydroxyacyl-CoA dehydratase (3-hydroxybutanoyl-CoA) (ECOAH1), EC 4.2.1.17
   (S)-3-hydroxybutanoyl-CoA(4-) <=> crotonoyl-CoA(4-) + Water  (cytosol)
   Genes: WP_000914188.1 or ICG_RS05260 or WP_000776362.1 or WP_000025016.1 or WP_000428757.1 or WP_002088868.1 or WP_000454184.1
   MetaNetX MNXR1863

70. 2-Methylprop-2-enoyl-CoA (2-Methylbut-2-enoyl-CoA) (ECOAH9), EC 4.2.1.17
   2-methylcrotonoyl-CoA(4-) + Water <=> (2S,3S)-3-hydroxy-2-methylbutanoyl-CoA(4-)  (cytosol)
   Genes: (WP_000776362.1 or ICG_RS05260 or WP_000914188.1 or WP_002088868.1 or WP_000454184.1 or WP_000428757.1 or WP_000025016.1) or ICG_RS02765
   MetaNetX MNXR1873

71. 3-hydroxyacyl-CoA dehydrogenase (2-Methylacetoacetyl-CoA) (HACD9), EC 1.1.1.35
   (2S,3S)-3-hydroxy-2-methylbutanoyl-CoA(4-) + Nicotinamide adenine dinucleotide <=> 2-methylacetoacetyl-CoA(4-) + proton + Nicotinamide adenine dinucleotide - reduced  (cytosol)
   Genes: (ICG_RS02765 and (ICG_RS02765 or WP_000486357.1)) or (ICG_RS02765 or WP_000486357.1)
   MetaNetX MNXR2909

72. Fatty-Acid- Coenzyme A Ligase (Tetradecanoate) (FACOAL140i), EC 6.2.1.3
   ATP + Coenzyme A + tetradecanoate (n-C14:0) => AMP + Diphosphate + Tetradecanoyl-CoA (n-C14:0CoA)  (cytosol)
   Genes: WP_001055205.1 or ICG_RS13200 or ICG_RS10195 or ICG_RS05250 or WP_000414751.1 or ICG_RS22855 or WP_000281966.1 or ICG_RS21820 or ICG_RS01385 or WP_000979810.1 or ICG_RS11220 or WP_000980165.1

73. C160 Fatty Acid Activation (FACOAL160i), EC 6.2.1.3
   ATP + Coenzyme A + Hexadecanoate (n-C16:0) => AMP + Palmitoyl-CoA (n-C16:0CoA) + Diphosphate  (cytosol)
   Genes: (ICG_RS13200 or WP_001055205.1 or WP_000414751.1 or ICG_RS22855 or ICG_RS05250 or ICG_RS21820 or WP_000281966.1 or ICG_RS10195 or ICG_RS01385 or WP_000980165.1 or WP_000979810.1 or ICG_RS11220) or ICG_RS15320

74. Fatty-Acid- Coenzyme A Ligase (Hexadecenoate) (FACOAL161)
   ATP + Coenzyme A + Hexadecenoate (n-C16:1) <=> AMP + Hexadecenoyl-CoA (n-C16:1CoA) + Diphosphate  (cytosol)
   Genes: ICG_RS22855 or WP_000414751.1 or ICG_RS05250 or WP_000281966.1 or ICG_RS21820 or ICG_RS10195 or WP_001055205.1 or ICG_RS13200 or WP_000980165.1 or WP_000979810.1 or ICG_RS11220 or ICG_RS01385
   MetaNetX MNXR99156

75. C180 Fatty Acid Activation (FACOAL180i), EC 6.2.1.3
   ATP + Coenzyme A + octadecanoate (n-C18:0) => AMP + Diphosphate + Stearoyl-CoA (n-C18:0CoA)  (cytosol)
   Genes: WP_001055205.1 or ICG_RS13200 or WP_000414751.1 or ICG_RS05250 or ICG_RS22855 or WP_000281966.1 or ICG_RS21820 or ICG_RS10195 or ICG_RS01385 or WP_000980165.1 or WP_000979810.1 or ICG_RS11220

76. C181 Fatty Acid Activation (FACOAL181i), EC 6.2.1.3
   ATP + Coenzyme A + octadecenoate (n-C18:1) => AMP + Octadecenoyl-CoA (n-C18:1CoA) + Diphosphate  (cytosol)
   Genes: ICG_RS13200 or WP_001055205.1 or WP_000414751.1 or ICG_RS22855 or ICG_RS05250 or WP_000281966.1 or ICG_RS21820 or ICG_RS10195 or ICG_RS01385 or WP_000980165.1 or WP_000979810.1 or ICG_RS11220

77. fatty-acid--CoA ligase (ANTEISO15) (FACOALAI15), EC 6.2.1.3
   ATP + Coenzyme A + Fatty acid (Anteiso-C15:0) <=> fa4coa,Anteiso-C15:0 CoA Anteisopentadecanoyl-CoA + AMP + Diphosphate  (cytosol)
   Genes: ICG_RS13200 or WP_001055205.1 or ICG_RS10195 or WP_000281966.1 or ICG_RS21820 or ICG_RS22855 or WP_000414751.1 or ICG_RS05250 or ICG_RS01385 or ICG_RS11220 or WP_000979810.1 or WP_000980165.1
   MetaNetX MNXR27602

78. fatty-acid--CoA ligase (ANTEISO17) (FACOALAI17), EC 6.2.1.3
   ATP + Coenzyme A + Fatty acid (Anteiso-C17:0) <=> fa12coa,Anteiso-C17:0 CoA Anteisoheptadecanoyl-CoA + AMP + Diphosphate  (cytosol)
   Genes: WP_000414751.1 or ICG_RS05250 or ICG_RS22855 or ICG_RS21820 or WP_000281966.1 or ICG_RS10195 or ICG_RS13200 or WP_001055205.1 or WP_000980165.1 or WP_000979810.1 or ICG_RS11220 or ICG_RS01385
   MetaNetX MNXR27605

79. fatty-acid--CoA ligase (ISO14) (FACOALI14), EC 6.2.1.3
   ATP + Coenzyme A + Fatty acid (Iso-C14:0) <=> AMP + fa1coa,Iso-C14:0 CoA Isotetradecanoyl-CoA + Diphosphate  (cytosol)
   Genes: ICG_RS01385 or WP_000980165.1 or WP_000979810.1 or ICG_RS11220 or ICG_RS13200 or WP_001055205.1 or WP_000414751.1 or ICG_RS22855 or ICG_RS05250 or ICG_RS21820 or WP_000281966.1 or ICG_RS10195
   MetaNetX MNXR27601

80. fatty-acid--CoA ligase (ISO15) (FACOALI15), EC 6.2.1.3
   ATP + Coenzyme A + Fatty acid (Iso-C15:0) <=> AMP + fa3coa,Iso-C15:0 CoA Isopentadecanoyl-CoA + Diphosphate  (cytosol)
   Genes: WP_000281966.1 or ICG_RS21820 or ICG_RS22855 or WP_000414751.1 or ICG_RS05250 or ICG_RS10195 or ICG_RS13200 or WP_001055205.1 or WP_000980165.1 or ICG_RS11220 or WP_000979810.1 or ICG_RS01385
   MetaNetX MNXR27603

81. fatty-acid--CoA ligase (ISO16) (FACOALI16), EC 6.2.1.3
   ATP + Coenzyme A + Fatty acid (iso-C16:0) <=> AMP + fa6coa,Iso-C16:0 CoA Isohexadecanoyl-CoA + Diphosphate  (cytosol)
   Genes: WP_001055205.1 or ICG_RS13200 or ICG_RS10195 or WP_000414751.1 or ICG_RS22855 or ICG_RS05250 or WP_000281966.1 or ICG_RS21820 or ICG_RS01385 or WP_000979810.1 or ICG_RS11220 or WP_000980165.1
   MetaNetX MNXR27604

82. fatty-acid--CoA ligase (ISO17) (FACOALI17), EC 6.2.1.3
   ATP + Coenzyme A + Fatty acid (Iso-C17:0) <=> AMP + fa11coa, Iso-C17:0 CoA Isoheptadecanoyl-CoA + Diphosphate  (cytosol)
   Genes: ICG_RS11220 or WP_000979810.1 or WP_000980165.1 or ICG_RS01385 or ICG_RS10195 or WP_000281966.1 or ICG_RS21820 or ICG_RS05250 or WP_000414751.1 or ICG_RS22855 or WP_001055205.1 or ICG_RS13200
   MetaNetX MNXR27606

83. 3-hydroxyacyl-CoA dehydrogenase (acetoacetyl-CoA) (HACD1), EC 1.1.1.35
   Acetoacetyl-CoA + proton + Nicotinamide adenine dinucleotide - reduced <=> (S)-3-hydroxybutanoyl-CoA(4-) + Nicotinamide adenine dinucleotide  (cytosol)
   Genes: ((WP_000486357.1 or ICG_RS02765) and ICG_RS02765) or (WP_000486357.1 or ICG_RS02765)
   MetaNetX MNXR2899

84. 3-hydroxyacyl-CoA dehydrogenase (3-oxohexanoyl-CoA) (HACD2), EC 1.1.1.35
   3-Oxohexanoyl-CoA + proton + Nicotinamide adenine dinucleotide - reduced <=> (S)-3-Hydroxyhexanoyl-CoA + Nicotinamide adenine dinucleotide  (cytosol)
   Genes: ((ICG_RS02765 or WP_000486357.1) and ICG_RS02765) or (ICG_RS02765 or WP_000486357.1)
   MetaNetX MNXR2901

85. 3-hydroxyacyl-CoA dehydrogenase (3-oxooctanoyl-CoA) (HACD3), EC 1.1.1.35
   3-Oxooctanoyl-CoA + proton + Nicotinamide adenine dinucleotide - reduced <=> (S)-3-Hydroxyoctanoyl-CoA + Nicotinamide adenine dinucleotide  (cytosol)
   Genes: (ICG_RS02765 and (ICG_RS02765 or WP_000486357.1)) or (ICG_RS02765 or WP_000486357.1)
   MetaNetX MNXR2902

86. 3-hydroxyacyl-CoA dehydratase (3-hydroxyoctanoyl-CoA) (ECOAH3), EC 4.2.1.17
   (S)-3-Hydroxyoctanoyl-CoA <=> Water + trans-Oct-2-enoyl-CoA  (cytosol)
   Genes: WP_000776362.1 or ICG_RS05260 or WP_000914188.1 or WP_002088868.1 or WP_000454184.1 or WP_000428757.1 or WP_000025016.1
   MetaNetX MNXR1867

87. 3-hydroxyacyl-CoA dehydrogenase (3-oxodecanoyl-CoA) (HACD4), EC 1.1.1.35
   3-Oxodecanoyl-CoA + proton + Nicotinamide adenine dinucleotide - reduced <=> (S)-3-Hydroxydecanoyl-CoA + Nicotinamide adenine dinucleotide  (cytosol)
   Genes: ((ICG_RS02765 or WP_000486357.1) and ICG_RS02765) or (WP_000486357.1 or ICG_RS02765)
   MetaNetX MNXR2903

88. 3-hydroxyacyl-CoA dehydratase (3-hydroxydecanoyl-CoA) (ECOAH4), EC 4.2.1.17
   (S)-3-Hydroxydecanoyl-CoA <=> trans-Dec-2-enoyl-CoA + Water  (cytosol)
   Genes: WP_000914188.1 or ICG_RS05260 or WP_000776362.1 or WP_000428757.1 or WP_000025016.1 or WP_002088868.1 or WP_000454184.1
   MetaNetX MNXR1868

89. 3-hydroxyacyl-CoA dehydrogenase (3-oxododecanoyl-CoA) (HACD5), EC 1.1.1.35
   3-Oxododecanoyl-CoA + proton + Nicotinamide adenine dinucleotide - reduced <=> (S)-3-Hydroxydodecanoyl-CoA + Nicotinamide adenine dinucleotide  (cytosol)
   Genes: ((ICG_RS02765 or WP_000486357.1) and ICG_RS02765) or (ICG_RS02765 or WP_000486357.1)
   MetaNetX MNXR2904

90. 3-hydroxyacyl-CoA dehydratase (3-hydroxydodecanoyl-CoA) (ECOAH5), EC 4.2.1.17
   (S)-3-Hydroxydodecanoyl-CoA <=> trans-Dodec-2-enoyl-CoA + Water  (cytosol)
   Genes: WP_000428757.1 or WP_000025016.1 or WP_002088868.1 or WP_000454184.1 or WP_000914188.1 or WP_000776362.1 or ICG_RS05260
   MetaNetX MNXR1869

91. 3-hydroxyacyl-CoA dehydrogenase (3-oxotetradecanoyl-CoA) (HACD6), EC 1.1.1.35
   3-Oxotetradecanoyl-CoA + proton + Nicotinamide adenine dinucleotide - reduced <=> (S)-3-Hydroxytetradecanoyl-CoA + Nicotinamide adenine dinucleotide  (cytosol)
   Genes: (ICG_RS02765 and (ICG_RS02765 or WP_000486357.1)) or (ICG_RS02765 or WP_000486357.1)
   MetaNetX MNXR2905

92. 3-hydroxyacyl-CoA dehydratase (3-hydroxytetradecanoyl-CoA) (ECOAH6), EC 4.2.1.17
   (S)-3-Hydroxytetradecanoyl-CoA <=> Water + trans-Tetradec-2-enoyl-CoA  (cytosol)
   Genes: ICG_RS05260 or WP_000776362.1 or WP_000914188.1 or WP_000454184.1 or WP_002088868.1 or WP_000025016.1 or WP_000428757.1
   MetaNetX MNXR1870

93. 3-hydroxyacyl-CoA dehydrogenase (3-oxohexadecanoyl-CoA) (HACD7), EC 1.1.1.35
   3-oxopalmitoyl-CoA(4-) + proton + Nicotinamide adenine dinucleotide - reduced <=> (S)-3-Hydroxyhexadecanoyl-CoA + Nicotinamide adenine dinucleotide  (cytosol)
   Genes: (ICG_RS02765 and (WP_000486357.1 or ICG_RS02765)) or (ICG_RS02765 or WP_000486357.1)
   MetaNetX MNXR2906

94. 3-hydroxyacyl-CoA dehydratase (3-hydroxyhexadecanoyl-CoA) (ECOAH7), EC 4.2.1.17
   (S)-3-Hydroxyhexadecanoyl-CoA <=> Water + trans-Hexadec-2-enoyl-CoA  (cytosol)
   Genes: WP_000914188.1 or ICG_RS05260 or WP_000776362.1 or WP_000025016.1 or WP_000428757.1 or WP_002088868.1 or WP_000454184.1
   MetaNetX MNXR1871

95. 3-hydroxyadipyl-CoA dehydrogenase (NADH) (HADPCOADH3), EC 1.1.1.35
   (3S)-3-Hydroxyadipyl-CoA + Nicotinamide adenine dinucleotide => proton + Nicotinamide adenine dinucleotide - reduced + 3-Oxoadipyl-CoA  (cytosol)
   Genes: ((WP_000486357.1 or ICG_RS02765) and ICG_RS02765) or (WP_000486357.1 or ICG_RS02765)
   MetaNetX MNXR60328

96. beta-ketoacyl-ACP synthase (KAS14), EC 2.3.1.41
   Acetyl-ACP + proton + Malonyl-[acyl-carrier protein] => acyl carrier protein + Acetoacetyl-ACP + Carbon dioxide  (cytosol)
   Genes: ICG_RS21450 and (ICG_RS21455 or ICG_RS18490)
   MetaNetX MNXR83172

97. 3-oxoacyl-[acyl-carrier-protein] reductase (n-C4:0) (3OAR40), EC 1.1.1.100
   Acetoacetyl-ACP + proton + Nicotinamide adenine dinucleotide phosphate - reduced <=> (3R)-3-Hydroxyacyl-[acyl-carrier protein] + Nicotinamide adenine dinucleotide phosphate  (cytosol)
   Genes: ICG_RS17870 or ICG_RS08565 or ICG_RS10475 or ICG_RS13085 or ICG_RS26135 or ICG_RS04735 or ICG_RS15120 or ICG_RS07710
   MetaNetX MNXR74285

98. 3-hydroxyacyl-[acyl-carrier-protein] dehydratase (n-C4:0) (3HAD40), EC 4.2.1.59
   (3R)-3-Hydroxyacyl-[acyl-carrier protein] => But-2-enoyl-[acyl-carrier protein] + Water  (cytosol)
   MetaNetX MNXR71008

99. enoyl-[acyl-carrier-protein] reductase (NADH) (n-C4:0) (EAR40x), EC 1.3.1.9
   But-2-enoyl-[acyl-carrier protein] + proton + Nicotinamide adenine dinucleotide - reduced => Butyryl-ACP (n-C4:0ACP) + Nicotinamide adenine dinucleotide  (cytosol)
   Genes: ICG_RS21245

100. 3-oxoacyl-[acyl-carrier-protein] synthase (n-C6:0) (3OAS60), EC 2.3.1.41
   Butyryl-ACP (n-C4:0ACP) + proton + Malonyl-[acyl-carrier protein] => 3-Oxohexanoyl-[acyl-carrier protein] + acyl carrier protein + Carbon dioxide  (cytosol)
   Genes: (ICG_RS18490 or ICG_RS21455) and ICG_RS21450
   MetaNetX MNXR81385

101. 3-oxoacyl-[acyl-carrier-protein] reductase (n-C6:0) (3OAR60), EC 1.1.1.100
   3-Oxohexanoyl-[acyl-carrier protein] + proton + Nicotinamide adenine dinucleotide phosphate - reduced <=> (R)-3-Hydroxyhexanoyl-[acyl-carrier protein] + Nicotinamide adenine dinucleotide phosphate  (cytosol)
   Genes: ICG_RS08565 or ICG_RS17870 or ICG_RS10475 or ICG_RS13085 or ICG_RS04735 or ICG_RS15120 or ICG_RS26135 or ICG_RS07710
   MetaNetX MNXR68190

102. 3-hydroxyacyl-[acyl-carrier-protein] dehydratase (n-C6:0) (3HAD60), EC 4.2.1.59
   (R)-3-Hydroxyhexanoyl-[acyl-carrier protein] => Water + trans-Hex-2-enoyl-[acyl-carrier protein]  (cytosol)
   MetaNetX MNXR68177

103. enoyl-[acyl-carrier-protein] reductase (NADH) (n-C6:0) (EAR60x), EC 1.3.1.9
   proton + Nicotinamide adenine dinucleotide - reduced + trans-Hex-2-enoyl-[acyl-carrier protein] => Hexanoyl-ACP (n-C6:0ACP) + Nicotinamide adenine dinucleotide  (cytosol)
   Genes: ICG_RS21245
   MetaNetX MNXR68780

104. 3-oxoacyl-[acyl-carrier-protein] synthase (n-C8:0) (3OAS80), EC 2.3.1.41
   proton + Hexanoyl-ACP (n-C6:0ACP) + Malonyl-[acyl-carrier protein] => 3-Oxooctanoyl-[acyl-carrier protein] + acyl carrier protein + Carbon dioxide  (cytosol)
   Genes: ICG_RS21450 and (ICG_RS18490 or ICG_RS21455)
   MetaNetX MNXR81386

105. 3-oxoacyl-[acyl-carrier-protein] reductase (n-C8:0) (3OAR80), EC 1.1.1.100
   3-Oxooctanoyl-[acyl-carrier protein] + proton + Nicotinamide adenine dinucleotide phosphate - reduced <=> (R)-3-Hydroxyoctanoyl-[acyl-carrier protein] + Nicotinamide adenine dinucleotide phosphate  (cytosol)
   Genes: ICG_RS04735 or ICG_RS15120 or ICG_RS26135 or ICG_RS07710 or ICG_RS08565 or ICG_RS17870 or ICG_RS10475 or ICG_RS13085
   MetaNetX MNXR68191

106. 3-hydroxyacyl-[acyl-carrier-protein] dehydratase (n-C8:0) (3HAD80), EC 4.2.1.59
   (R)-3-Hydroxyoctanoyl-[acyl-carrier protein] => Water + trans-Oct-2-enoyl-[acyl-carrier protein]  (cytosol)
   MetaNetX MNXR68178

107. enoyl-[acyl-carrier-protein] reductase (NADH) (n-C8:0) (EAR80x), EC 1.3.1.9
   proton + Nicotinamide adenine dinucleotide - reduced + trans-Oct-2-enoyl-[acyl-carrier protein] => Nicotinamide adenine dinucleotide + Octanoyl-ACP (n-C8:0ACP)  (cytosol)
   Genes: ICG_RS21245
   MetaNetX MNXR68782

108. 3-oxoacyl-[acyl-carrier-protein] synthase (n-C10:0) (3OAS100), EC 2.3.1.41
   proton + Malonyl-[acyl-carrier protein] + Octanoyl-ACP (n-C8:0ACP) => 3-Oxodecanoyl-[acyl-carrier protein] + acyl carrier protein + Carbon dioxide  (cytosol)
   Genes: ICG_RS21450 and (ICG_RS21455 or ICG_RS18490)
   MetaNetX MNXR81380

109. 3-oxoacyl-[acyl-carrier-protein] reductase (n-C10:0) (3OAR100), EC 1.1.1.100
   3-Oxodecanoyl-[acyl-carrier protein] + proton + Nicotinamide adenine dinucleotide phosphate - reduced <=> (R)-3-Hydroxydecanoyl-[acyl-carrier protein] + Nicotinamide adenine dinucleotide phosphate  (cytosol)
   Genes: ICG_RS13085 or ICG_RS10475 or ICG_RS17870 or ICG_RS08565 or ICG_RS07710 or ICG_RS26135 or ICG_RS04735 or ICG_RS15120
   MetaNetX MNXR68183

110. 3-hydroxyacyl-[acyl-carrier-protein] dehydratase (n-C10:0) (3HAD100), EC 4.2.1.59
   (R)-3-Hydroxydecanoyl-[acyl-carrier protein] => Water + trans-Dec-2-enoyl-[acyl-carrier protein]  (cytosol)
   MetaNetX MNXR68167

111. enoyl-[acyl-carrier-protein] reductase (NADH) (n-C10:0) (EAR100x), EC 1.3.1.9
   proton + Nicotinamide adenine dinucleotide - reduced + trans-Dec-2-enoyl-[acyl-carrier protein] => Decanoyl-ACP (n-C10:0ACP) + Nicotinamide adenine dinucleotide  (cytosol)
   Genes: ICG_RS21245
   MetaNetX MNXR68768

112. 3-oxoacyl-[acyl-carrier-protein] synthase (n-C12:0) (3OAS120), EC 2.3.1.41
   Decanoyl-ACP (n-C10:0ACP) + proton + Malonyl-[acyl-carrier protein] => 3-Oxododecanoyl-[acyl-carrier protein] + acyl carrier protein + Carbon dioxide  (cytosol)
   Genes: (ICG_RS18490 or ICG_RS21455) and ICG_RS21450
   MetaNetX MNXR81381

113. 3-oxoacyl-[acyl-carrier-protein] reductase (n-C12:0) (3OAR120), EC 1.1.1.100
   3-Oxododecanoyl-[acyl-carrier protein] + proton + Nicotinamide adenine dinucleotide phosphate - reduced <=> (R)-3-Hydroxydodecanoyl-[acyl-carrier protein] + Nicotinamide adenine dinucleotide phosphate  (cytosol)
   Genes: ICG_RS17870 or ICG_RS08565 or ICG_RS13085 or ICG_RS10475 or ICG_RS26135 or ICG_RS04735 or ICG_RS15120 or ICG_RS07710
   MetaNetX MNXR68184

114. 3-hydroxyacyl-[acyl-carrier-protein] dehydratase (n-C12:0) (3HAD120), EC 4.2.1.59
   (R)-3-Hydroxydodecanoyl-[acyl-carrier protein] => Water + trans-Dodec-2-enoyl-[acyl-carrier protein]  (cytosol)
   MetaNetX MNXR68168

115. enoyl-[acyl-carrier-protein] reductase (NADH) (n-C12:0) (EAR120x), EC 1.3.1.9
   proton + Nicotinamide adenine dinucleotide - reduced + trans-Dodec-2-enoyl-[acyl-carrier protein] => Dodecanoyl-ACP (n-C12:0ACP) + Nicotinamide adenine dinucleotide  (cytosol)
   Genes: ICG_RS21245
   MetaNetX MNXR68770

116. 3-oxoacyl-[acyl-carrier-protein] synthase (n-C14:0) (3OAS140), EC 2.3.1.41
   Dodecanoyl-ACP (n-C12:0ACP) + proton + Malonyl-[acyl-carrier protein] => 3-Oxotetradecanoyl-[acyl-carrier protein] + acyl carrier protein + Carbon dioxide  (cytosol)
   Genes: (ICG_RS18490 or ICG_RS21455) and ICG_RS21450
   MetaNetX MNXR81382

117. 3-oxoacyl-[acyl-carrier-protein] reductase (n-C14:0) (3OAR140), EC 1.1.1.100
   3-Oxotetradecanoyl-[acyl-carrier protein] + proton + Nicotinamide adenine dinucleotide phosphate - reduced <=> (R)-3-Hydroxytetradecanoyl-[acyl-carrier protein] + Nicotinamide adenine dinucleotide phosphate  (cytosol)
   Genes: ICG_RS07710 or ICG_RS26135 or ICG_RS04735 or ICG_RS15120 or ICG_RS10475 or ICG_RS13085 or ICG_RS17870 or ICG_RS08565
   MetaNetX MNXR68185

118. 3-hydroxyacyl-[acyl-carrier-protein] dehydratase (n-C14:0) (3HAD140), EC 4.2.1.59
   (R)-3-Hydroxytetradecanoyl-[acyl-carrier protein] => Water + trans-Tetradec-2-enoyl-[acyl-carrier protein]  (cytosol)
   MetaNetX MNXR68170

119. enoyl-[acyl-carrier-protein] reductase (NADH) (n-C14:0) (EAR140x), EC 1.3.1.9
   proton + Nicotinamide adenine dinucleotide - reduced + trans-Tetradec-2-enoyl-[acyl-carrier protein] => Myristoyl-ACP (n-C14:0ACP) + Nicotinamide adenine dinucleotide  (cytosol)
   Genes: ICG_RS21245
   MetaNetX MNXR68773

120. 3-oxoacyl-[acyl-carrier-protein] synthase (n-C16:0) (3OAS160), EC 2.3.1.41
   proton + Malonyl-[acyl-carrier protein] + Myristoyl-ACP (n-C14:0ACP) => 3-Oxohexadecanoyl-[acyl-carrier protein] + acyl carrier protein + Carbon dioxide  (cytosol)
   Genes: ICG_RS21450 and (ICG_RS21455 or ICG_RS18490)
   MetaNetX MNXR81383

121. 3-oxoacyl-[acyl-carrier-protein] reductase (n-C16:0) (3OAR160), EC 1.1.1.100
   3-Oxohexadecanoyl-[acyl-carrier protein] + proton + Nicotinamide adenine dinucleotide phosphate - reduced <=> R-3-hydroxypalmitoyl-[acyl-carrier protein] + Nicotinamide adenine dinucleotide phosphate  (cytosol)
   Genes: ICG_RS17870 or ICG_RS08565 or ICG_RS10475 or ICG_RS13085 or ICG_RS26135 or ICG_RS15120 or ICG_RS04735 or ICG_RS07710
   MetaNetX MNXR68186

122. 3-hydroxyacyl-[acyl-carrier-protein] dehydratase (n-C16:0) (3HAD160), EC 4.2.1.59
   R-3-hydroxypalmitoyl-[acyl-carrier protein] => Water + trans-Hexadec-2-enoyl-[acyl-carrier protein]  (cytosol)
   MetaNetX MNXR68172

123. enoyl-[acyl-carrier-protein] reductase (NADH) (n-C16:0) (EAR160x), EC 1.3.1.9
   proton + Nicotinamide adenine dinucleotide - reduced + trans-Hexadec-2-enoyl-[acyl-carrier protein] => Nicotinamide adenine dinucleotide + Palmitoyl-ACP (n-C16:0ACP)  (cytosol)
   Genes: ICG_RS21245
   MetaNetX MNXR74372

124. 3-oxoacyl-[acyl-carrier-protein] synthase (n-C18:0) (3OAS180), EC 2.3.1.41
   proton + Malonyl-[acyl-carrier protein] + Palmitoyl-ACP (n-C16:0ACP) => 3-Oxooctadecanoyl-[acyl-carrier protein] + acyl carrier protein + Carbon dioxide  (cytosol)
   Genes: ICG_RS21450 and (ICG_RS18490 or ICG_RS21455)
   MetaNetX MNXR79893

125. 3-oxoacyl-[acyl-carrier-protein] reductase (n-C18:0) (3OAR180), EC 1.1.1.100
   3-Oxooctadecanoyl-[acyl-carrier protein] + proton + Nicotinamide adenine dinucleotide phosphate - reduced <=> (R)-3-Hydroxyoctadecanoyl-[acyl-carrier protein] + Nicotinamide adenine dinucleotide phosphate  (cytosol)
   Genes: ICG_RS26135 or ICG_RS15120 or ICG_RS04735 or ICG_RS07710 or ICG_RS17870 or ICG_RS08565 or ICG_RS10475 or ICG_RS13085
   MetaNetX MNXR27735

126. 3-hydroxyacyl-[acyl-carrier-protein] dehydratase (n-C18:0) (3HAD180), EC 4.2.1.59
   (R)-3-Hydroxyoctadecanoyl-[acyl-carrier protein] => Water + trans-octadec-2-enoyl-[acyl-carrier protein]  (cytosol)
   MetaNetX MNXR27736

127. enoyl-[acyl-carrier-protein] reductase (NADH) (n-C18:0) (EAR180x), EC 1.3.1.9
   proton + Nicotinamide adenine dinucleotide - reduced + trans-octadec-2-enoyl-[acyl-carrier protein] => Nicotinamide adenine dinucleotide + Octadecanoyl-ACP (n-C18:0ACP)  (cytosol)
   Genes: ICG_RS21245
   MetaNetX MNXR27738